AGORA2 Lactobacillus iners LEAF 2062A h1: Terpenoid backbone biosynthesis
Organism: Lactobacillus iners LEAF 2062A h1
4 reactions and 1 gene.
Reactions are grouped by the subsystem they have in other AGORA2 strains.

reaction | equation | compartment | EC | gene rule | PMID
Hexaprenyl-pyrophosphate-synthase | Farnesyl diphosphate + 3 Isopentenyl diphosphate -> all-trans-Hexaprenyl diphosphate + 3 Diphosphate | cytoplasm | 2.5.1.83 | - | -
trans-hexaprenyltranstransferase | all-trans-Hexaprenyl diphosphate + Isopentenyl diphosphate -> all-trans-Heptaprenyl diphosphate + Diphosphate | cytoplasm | 2.5.1.30 | - | -
all-trans-Heptaprenyltransferase | all-trans-Heptaprenyl diphosphate + Isopentenyl diphosphate -> all-trans-Octaprenyl diphosphate + Diphosphate | cytoplasm | 2.5.1.90 | - | -
dimethylallyl-diphosphate:leachianone-G 2-dimethylallyltransferase | Dimethylallyl diphosphate + Leachianone G <-> Diphosphate + Sophoraflavanone G | cytoplasm | - | HMPREF9218_RS05360 | -